Ascorbate and aldarate metabolism in Leptospira interrogans serovar Bataviae
Subsystem of 312175.13 (emmamglass/PATHGENN), a genome-scale metabolic model of Leptospira interrogans serovar Bataviae. It holds 3 reactions and 4 genes.
The model file names no subsystems; reactions are grouped by the subsystem or pathway that their identifiers have in BiGG, VMH, KEGG or MetaCyc, so a group may be only a fragment of its pathway.
Gene identifiers with a prefix, such as saci:Sinac_5692, appear to be sequence matches in KEGG and can belong to other species.

reaction | equation | compartment | EC | gene rule | PMID
L-ascorbate 6-phosphate lactonase | L-Ascorbate 6-phosphate + H2O <=> 3-keto-L-gulonate-6-phosphate | cytosol | 3.1.1.- | saci:Sinac_5692 | -
D-Glucuronolactone:NAD+ oxidoreductase | Glucurone + 2 H2O + NAD <=> D-Glucarate + NADH + 3 H+ | cytosol | 1.2.1.3 | sld:T261_0279 or lil:LA_0869 | -
L-Galactose:Nad+ 1-Oxidoreductase | L-Galactose + NAD <=> L-Galactono-1,4-lactone + NADH + H+ | cytosol | 1.1.1.122, 1.1.1.316 | con:TQ29_11650 | -